Biosynthesis of cofactors - Paraburkholderia caribensis (part 2 of 2)
KEGG pathway bcai01240
Organism: Paraburkholderia caribensis (Prokaryotes > Bacteria > Betaproteobacteria > Paraburkholderia)
The steps and any description are KEGG's general ones. This genome's genes are matched to them by orthology.

Cobalamin biosynthesis, aerobic, uroporphyrinogen III => precorrin 2 => cobyrinate a,c-diamide (module M00925, partly present)
(9) Precorrin 8X <=> Hydrogenobyrinate (R05177, EC 5.4.99.61). Catalysed by precorrin-8X/cobalt-precorrin-8 methylmutase: K788_0002806.
(10) Hydrogenobyrinate => Hydrogenobyrinate a,c diamide. Hydrogenobyrinate + 2 L-Glutamine + 2 ATP + 2 H2O <=> Hydrogenobyrinate a,c diamide + 2 Orthophosphate + 2 L-Glutamate + 2 ADP (R05224, EC 6.3.5.9). Catalysed by cobyrinic acid a,c-diamide synthase: K788_0002791.
(11) Hydrogenobyrinate a,c diamide => Cob(II)yrinate a,c diamide. Hydrogenobyrinate a,c diamide + Cobalt ion + ATP + H2O <=> Cob(II)yrinate a,c diamide + Orthophosphate + ADP + H+ (R05227, EC 6.6.1.2). Catalysed by cobaltochelatase CobN: K788_0002797.

Pimeloyl-ACP biosynthesis, BioC-BioH pathway, malonyl-ACP => pimeloyl-ACP (module M00572, partly present)
(1) Malonyl-[acyl-carrier protein] => Malonyl-[acp] methyl ester. S-Adenosyl-L-methionine + Malonyl-[acyl-carrier protein] <=> S-Adenosyl-L-homocysteine + Malonyl-[acp] methyl ester (R09543, EC 2.1.1.197). Catalysed by malonyl-CoA O-methyltransferase: K788_0004069.
(2) Malonyl-[acp] methyl ester => 3-Ketoglutaryl-[acp] methyl ester. Malonyl-[acp] methyl ester + Malonyl-[acyl-carrier protein] <=> 3-Ketoglutaryl-[acp] methyl ester + CO2 + Acyl-carrier protein (R10115, EC 2.3.1.179, 2.3.1.41). Catalysed by 3-oxoacyl-[acyl-carrier-protein] synthase I: K788_0003335, K788_0003339; 3-oxoacyl-[acyl-carrier-protein] synthase II: K788_0003338, K788_0005547.
(3) 3-Ketoglutaryl-[acp] methyl ester => 3-Hydroxyglutaryl-[acp] methyl ester. 3-Ketoglutaryl-[acp] methyl ester + NADPH + H+ <=> 3-Hydroxyglutaryl-[acp] methyl ester + NADP+ (R10116, EC 1.1.1.100). Catalysed by 3-oxoacyl-[acyl-carrier protein] reductase: K788_0000479, K788_0000546, K788_00010750, K788_0001178, K788_0001845, K788_0002095, K788_0002121, K788_0002154, K788_0002439, K788_0002846, K788_0003337, K788_0003936, K788_0003980, K788_0003981, K788_0004326, K788_0005545, K788_0005936, K788_0006539, K788_0006658.
(4) 3-Hydroxyglutaryl-[acp] methyl ester => Enoylglutaryl-[acp] methyl ester. 3-Hydroxyglutaryl-[acp] methyl ester <=> Enoylglutaryl-[acp] methyl ester + H2O (R10117, EC 4.2.1.59). Catalysed by 3-hydroxyacyl-[acyl-carrier-protein] dehydratase: K788_0003788.
(5) Enoylglutaryl-[acp] methyl ester => Glutaryl-[acp] methyl ester. Enoylglutaryl-[acp] methyl ester + NADPH + H+ <=> Glutaryl-[acp] methyl ester + NADP+ (R10118, EC 1.3.1.10). Catalysed by enoyl-[acyl-carrier protein] reductase I: K788_0003723, K788_0005180.
(6) Glutaryl-[acp] methyl ester => 3-Ketopimeloyl-[acp] methyl ester. Glutaryl-[acp] methyl ester + Malonyl-[acyl-carrier protein] <=> 3-Ketopimeloyl-[acp] methyl ester + CO2 + Acyl-carrier protein (R10119, EC 2.3.1.179, 2.3.1.41). Catalysed by 3-oxoacyl-[acyl-carrier-protein] synthase I: K788_0003335, K788_0003339; 3-oxoacyl-[acyl-carrier-protein] synthase II: K788_0003338, K788_0005547.
(7) 3-Ketopimeloyl-[acp] methyl ester => 3-Hydroxypimeloyl-[acp] methyl ester. 3-Ketopimeloyl-[acp] methyl ester + NADPH + H+ <=> 3-Hydroxypimeloyl-[acp] methyl ester + NADP+ (R10120, EC 1.1.1.100). Catalysed by 3-oxoacyl-[acyl-carrier protein] reductase: K788_0000479, K788_0000546, K788_00010750, K788_0001178, K788_0001845, K788_0002095, K788_0002121, K788_0002154, K788_0002439, K788_0002846, K788_0003337, K788_0003936, K788_0003980, K788_0003981, K788_0004326, K788_0005545, K788_0005936, K788_0006539, K788_0006658.
(8) 3-Hydroxypimeloyl-[acp] methyl ester => Enoylpimeloyl-[acp] methyl ester. 3-Hydroxypimeloyl-[acp] methyl ester <=> Enoylpimeloyl-[acp] methyl ester + H2O (R10121, EC 4.2.1.59). Catalysed by 3-hydroxyacyl-[acyl-carrier-protein] dehydratase: K788_0003788.
(9) Enoylpimeloyl-[acp] methyl ester => Pimeloyl-[acyl-carrier protein] methyl ester. Enoylpimeloyl-[acp] methyl ester + NADPH + H+ <=> Pimeloyl-[acyl-carrier protein] methyl ester + NADP+ (R10122, EC 1.3.1.10). Catalysed by enoyl-[acyl-carrier protein] reductase I: K788_0003723, K788_0005180.
(10) Pimeloyl-[acyl-carrier protein] methyl ester => Pimeloyl-[acyl-carrier protein]. Reaction R09725. No gene is listed for this step.

Riboflavin biosynthesis, plants and bacteria, GTP => riboflavin/FMN/FAD (module M00125, partly present)
(1) GTP => 2,5-Diamino-6-(5-phospho-D-ribosylamino)pyrimidin-4(3H)-one. GTP + 4 H2O <=> Formate + 2,5-Diamino-6-(5-phospho-D-ribosylamino)pyrimidin-4(3H)-one + 2 Orthophosphate (R00425, EC 3.5.4.25). Catalysed by GTP cyclohydrolase II: K788_0002781; 3,4-dihydroxy 2-butanone 4-phosphate synthase / GTP cyclohydrolase II: K788_00029455.
(2) 2,5-Diamino-6-(5-phospho-D-ribosylamino)pyrimidin-4(3H)-one => 5-Amino-6-(5'-phosphoribosylamino)uracil. 2,5-Diamino-6-(5-phospho-D-ribosylamino)pyrimidin-4(3H)-one + H2O <=> 5-Amino-6-(5'-phosphoribosylamino)uracil + Ammonia (R03459, EC 3.5.4.26). Catalysed by diaminohydroxyphosphoribosylaminopyrimidine deaminase / 5-amino-6-(5-phosphoribosylamino)uracil reductase: K788_0005831.
(3) 5-Amino-6-(5'-phosphoribosylamino)uracil => 5-Amino-6-(5'-phospho-D-ribitylamino)uracil. 5-Amino-6-(5'-phospho-D-ribitylamino)uracil + NADP+ <=> 5-Amino-6-(5'-phosphoribosylamino)uracil + NADPH + H+ (R03458, EC 1.1.1.193). Catalysed by diaminohydroxyphosphoribosylaminopyrimidine deaminase / 5-amino-6-(5-phosphoribosylamino)uracil reductase: K788_0005831.
(4) 5-Amino-6-(5'-phospho-D-ribitylamino)uracil => 5-Amino-6-(1-D-ribitylamino)uracil. Reaction R07280. No gene is listed for this step.
(5) New starting compound: D-Ribulose 5-phosphate => L-3,4-Dihydroxybutan-2-one 4-phosphate. D-Ribulose 5-phosphate <=> L-3,4-Dihydroxybutan-2-one 4-phosphate + Formate (R07281, EC 4.1.99.12). Catalysed by 3,4-dihydroxy 2-butanone 4-phosphate synthase: K788_0006775; 3,4-dihydroxy 2-butanone 4-phosphate synthase / GTP cyclohydrolase II: K788_00029455.
(6) 5-Amino-6-(1-D-ribitylamino)uracil + L-3,4-Dihydroxybutan-2-one 4-phosphate => 6,7-Dimethyl-8-(D-ribityl)lumazine. 5-Amino-6-(1-D-ribitylamino)uracil + L-3,4-Dihydroxybutan-2-one 4-phosphate <=> 6,7-Dimethyl-8-(D-ribityl)lumazine + 2 H2O + Orthophosphate (R04457, EC 2.5.1.78). Catalysed by 6,7-dimethyl-8-ribityllumazine synthase: K788_00029460.
(7) 6,7-Dimethyl-8-(D-ribityl)lumazine => Riboflavin. 2 6,7-Dimethyl-8-(D-ribityl)lumazine <=> Riboflavin + 5-Amino-6-(1-D-ribitylamino)uracil (R00066, EC 2.5.1.9). Catalysed by riboflavin synthase: K788_0005832.
(8) Riboflavin => FMN. ATP + Riboflavin <=> ADP + FMN (R00549, EC 2.7.1.26). Catalysed by riboflavin kinase / FMN adenylyltransferase: K788_0005884.
(9) FMN => FAD. ATP + FMN <=> Diphosphate + FAD (R00161, EC 2.7.7.2). Catalysed by riboflavin kinase / FMN adenylyltransferase: K788_0005884.

NAD biosynthesis, tryptophan => quinolinate => NAD (module M00912, partly present)
(1) L-Tryptophan => L-Formylkynurenine. L-Tryptophan + Oxygen <=> L-Formylkynurenine (R00678, EC 1.13.11.11). Catalysed by tryptophan 2,3-dioxygenase: K788_0005983.
(2) L-Formylkynurenine => L-Kynurenine. L-Formylkynurenine + H2O <=> Formate + L-Kynurenine (R01959, EC 3.5.1.9). Catalysed by arylformamidase: K788_0005981.
(3) L-Kynurenine => 3-Hydroxy-L-kynurenine. Reaction R01960. No gene is listed for this step.
(4) 3-Hydroxy-L-kynurenine => 3-Hydroxyanthranilate. 3-Hydroxy-L-kynurenine + H2O <=> 3-Hydroxyanthranilate + L-Alanine (R02668, EC 3.7.1.3). Catalysed by kynureninase: K788_0005982.
(5) 3-Hydroxyanthranilate => 2-Amino-3-carboxymuconate semialdehyde. Reaction R02665. No gene is listed for this step.
(6) 2-Amino-3-carboxymuconate semialdehyde => Quinolinate. Quinolinate + H2O <=> 2-Amino-3-carboxymuconate semialdehyde (R04293). Non-enzymatic.
(7) Quinolinate => Nicotinate D-ribonucleotide. Reaction R03348 (K788_0005876), as in step 3 of module M00115.
(8) Nicotinate D-ribonucleotide => Deamino-NAD+. Reaction R03005 (K788_0006650), as in step 4 of module M00115.
(9) Deamino-NAD+ => NAD+. Reaction R00189 (K788_0008324), as in step 5 of module M00115. Alternatively: Reaction R00257 (K788_0006547), as in step 5 of module M00115.

De novo pyrimidine biosynthesis, glutamine (+ PRPP) => UMP (module M00051, partly present)
(1) L-Glutamine => Carbamoyl phosphate. 2 ATP + L-Glutamine + HCO3- + H2O <=> 2 ADP + Orthophosphate + L-Glutamate + Carbamoyl phosphate (R00575, EC 6.3.5.5). Catalysed by carbamoyl-phosphate synthase large subunit: K788_0005590; carbamoyl-phosphate synthase small subunit: K788_0005589.
(2) Carbamoyl phosphate => N-Carbamoyl-L-aspartate. Carbamoyl phosphate + L-Aspartate <=> Orthophosphate + N-Carbamoyl-L-aspartate (R01397, EC 2.1.3.2). Catalysed by aspartate carbamoyltransferase catalytic subunit: K788_0007316, K788_0007816.
(3) N-Carbamoyl-L-aspartate => (S)-Dihydroorotate. (S)-Dihydroorotate + H2O <=> N-Carbamoyl-L-aspartate (R01993, EC 3.5.2.3). Catalysed by dihydroorotase: K788_0004786, K788_0007817.
(4) (S)-Dihydroorotate => Orotate. (S)-Dihydroorotate + Quinone <=> Orotate + Hydroquinone (R01868, EC 1.3.5.2). Catalysed by dihydroorotate dehydrogenase: K788_0002485.
(5) Orotate + 5-Phospho-alpha-D-ribose 1-diphosphate => Orotidine 5'-phosphate. Orotidine 5'-phosphate + Diphosphate <=> Orotate + 5-Phospho-alpha-D-ribose 1-diphosphate (R01870, EC 2.4.2.10). Catalysed by orotate phosphoribosyltransferase: K788_0007217.
(6) Orotidine 5'-phosphate => UMP. Orotidine 5'-phosphate <=> UMP + CO2 (R00965, EC 4.1.1.23). Catalysed by orotidine-5'-phosphate decarboxylase: K788_0006883.

Thiamine biosynthesis, prokaryotes, AIR (+ DXP/glycine) => TMP/TPP (module M00895, partly present)
(1) Sulfur-carrier protein => Adenylyl-[sulfur-carrier protein]. Reaction R07459. No gene is listed for this step.
(2) Adenylyl-[sulfur-carrier protein] => Thiocarboxy-[sulfur-carrier protein]. Reaction R07461. No gene is listed for this step.
(3) New starting compound: Glycine => Iminoglycine. Glycine + Oxygen <=> Iminoglycine + Hydrogen peroxide (R07463, EC 1.4.3.19). Catalysed by glycine oxidase: K788_0002589.
(4) 1-Deoxy-D-xylulose 5-phosphate + Iminoglycine + Thiocarboxy-[sulfur-carrier protein] => 2-[(2R,5Z)-2-Carboxy-4-methylthiazol-5(2H)-ylidene]ethyl phosphate. 1-Deoxy-D-xylulose 5-phosphate + Iminoglycine + Thiocarboxy-[sulfur-carrier protein] <=> 2-[(2R,5Z)-2-Carboxy-4-methylthiazol-5(2H)-ylidene]ethyl phosphate + Sulfur-carrier protein + 2 H2O (R10247, EC 2.8.1.10). Catalysed by thiazole synthase: K788_00013455.
(5) 2-[(2R,5Z)-2-Carboxy-4-methylthiazol-5(2H)-ylidene]ethyl phosphate => 2-(2-Carboxy-4-methylthiazol-5-yl)ethyl phosphate. Reaction R09977. No gene is listed for this step.
(6) New starting compound: Aminoimidazole ribotide => 4-Amino-2-methyl-5-(phosphooxymethyl)pyrimidine. Aminoimidazole ribotide + S-Adenosyl-L-methionine <=> 4-Amino-2-methyl-5-(phosphooxymethyl)pyrimidine + 5'-Deoxyadenosine + L-Methionine + Formate + CO (R03472, EC 4.1.99.17). Catalysed by phosphomethylpyrimidine synthase: K788_0006489.
(7) 4-Amino-2-methyl-5-(phosphooxymethyl)pyrimidine => 4-Amino-5-hydroxymethyl-2-methylpyrimidine diphosphate. ATP + 4-Amino-2-methyl-5-(phosphooxymethyl)pyrimidine <=> ADP + 4-Amino-5-hydroxymethyl-2-methylpyrimidine diphosphate (R04509, EC 2.7.4.7). Catalysed by hydroxymethylpyrimidine/phosphomethylpyrimidine kinase: K788_0003752, K788_0007810.
(8) 4-Amino-5-hydroxymethyl-2-methylpyrimidine diphosphate + 2-(2-Carboxy-4-methylthiazol-5-yl)ethyl phosphate => Thiamin monophosphate. 4-Amino-5-hydroxymethyl-2-methylpyrimidine diphosphate + 2-(2-Carboxy-4-methylthiazol-5-yl)ethyl phosphate <=> Thiamin monophosphate + Diphosphate + CO2 (R10712, EC 2.5.1.3). Catalysed by thiamine-phosphate pyrophosphorylase: K788_00013460.
(9) Thiamin monophosphate => Thiamin diphosphate. ATP + Thiamin monophosphate <=> ADP + Thiamin diphosphate (R00617, EC 2.7.4.16). Catalysed by thiamine-monophosphate kinase: K788_0006887.

Pyridoxal phosphate biosynthesis, erythrose-4P => pyridoxal-P (module M00124, partly present)
(1) D-Erythrose 4-phosphate <=> 4-Phospho-D-erythronate. Reaction R01825. No gene is listed for this step.
(2) 4-Phospho-D-erythronate <=> 2-Oxo-3-hydroxy-4-phosphobutanoate. Reaction R04210. No gene is listed for this step.
(3) 2-Oxo-3-hydroxy-4-phosphobutanoate <=> O-Phospho-4-hydroxy-L-threonine. O-Phospho-4-hydroxy-L-threonine + 2-Oxoglutarate <=> 2-Oxo-3-hydroxy-4-phosphobutanoate + L-Glutamate (R05085, EC 2.6.1.52). Catalysed by phosphoserine aminotransferase: K788_0003377.
(4) O-Phospho-4-hydroxy-L-threonine => 2-Amino-3-oxo-4-phosphonooxybutyrate. O-Phospho-4-hydroxy-L-threonine + NAD+ <=> 2-Amino-3-oxo-4-phosphonooxybutyrate + NADH + H+ (R05681, EC 1.1.1.262). Catalysed by 4-hydroxythreonine-4-phosphate dehydrogenase: K788_0006796.
(5) 2-Amino-3-oxo-4-phosphonooxybutyrate => 3-Amino-2-oxopropyl phosphate. 2-Amino-3-oxo-4-phosphonooxybutyrate <=> 3-Amino-2-oxopropyl phosphate + CO2 (R07406, EC 1.1.1.262). Catalysed by 4-hydroxythreonine-4-phosphate dehydrogenase: K788_0006796.
(6) 3-Amino-2-oxopropyl phosphate => Pyridoxine phosphate. 3-Amino-2-oxopropyl phosphate + 1-Deoxy-D-xylulose 5-phosphate <=> Pyridoxine phosphate + Orthophosphate + 2 H2O (R05838, EC 2.6.99.2). Catalysed by pyridoxine 5-phosphate synthase: K788_0005559.
(7) Pyridoxine phosphate => Pyridoxal phosphate. Pyridoxine phosphate + Oxygen <=> Hydrogen peroxide + Pyridoxal phosphate (R00278, EC 1.4.3.5). Catalysed by pyridoxamine 5'-phosphate oxidase: K788_0005974.

Ascorbate biosynthesis, animals, glucose-1P => ascorbate (module M00129, partly present)
(1) D-Glucose 1-phosphate => UDP-glucose. UTP + D-Glucose 1-phosphate <=> Diphosphate + UDP-glucose (R00289, EC 2.7.7.9). Catalysed by UTP--glucose-1-phosphate uridylyltransferase: K788_0004501, K788_0004880, K788_0005665.
(2) UDP-glucose => UDP-glucuronate. UDP-glucose + H2O + 2 NAD+ <=> UDP-glucuronate + 2 NADH + 2 H+ (R00286, EC 1.1.1.22). Catalysed by UDPglucose 6-dehydrogenase: K788_00022710, K788_0002747, K788_0003386.
(3) UDP-glucuronate => beta-D-Glucuronoside. Reaction R01383. No gene is listed for this step.
(4) beta-D-Glucuronoside => D-Glucuronate. Reaction R01478. No gene is listed for this step.
(5) D-Glucuronate => L-Gulonate. L-Gulonate + NADP+ <=> D-Glucuronate + NADPH + H+ (R01481, EC 1.1.1.2). Catalysed by alcohol dehydrogenase (NADP+): K788_0002987.
(6) L-Gulonate => L-Gulono-1,4-lactone. L-Gulono-1,4-lactone + H2O <=> L-Gulonate (R02933, EC 3.1.1.17). Catalysed by gluconolactonase: K788_0001706, K788_0007678.
(7) L-Gulono-1,4-lactone => Ascorbate. Reaction R03184 then R00647 or R10053. No gene is listed for this step.

Methanofuran biosynthesis (module M00935, partly present)
(1) D-Glyceraldehyde 3-phosphate => (5-Formylfuran-3-yl)methyl phosphate. (5-Formylfuran-3-yl)methyl phosphate + Orthophosphate + 2 H2O <=> 2 D-Glyceraldehyde 3-phosphate (R10935, EC 4.2.3.153). Catalysed by (5-formylfuran-3-yl)methyl phosphate synthase: K788_0001563, K788_0007396.
(2) (5-Formylfuran-3-yl)methyl phosphate => [5-(Aminomethyl)furan-3-yl]methyl phosphate. Reaction R11038. No gene is listed for this step.
(3) [5-(Aminomethyl)furan-3-yl]methyl phosphate => [5-(Aminomethyl)furan-3-yl]methyl diphosphate. [5-(Aminomethyl)furan-3-yl]methyl phosphate + ATP <=> [5-(Aminomethyl)furan-3-yl]methyl diphosphate + ADP (R11039, EC 2.7.4.31). Catalysed by 5-(aminomethyl)-3-furanmethanol phosphate kinase: K788_0001564, K788_0007397.
(4) New starting compound: L-Tyrosine => Tyramine. Reaction R00736. No gene is listed for this step.
(5) Tyramine => gamma-Glutamyltyramine. ATP + Tyramine + L-Glutamate <=> ADP + Orthophosphate + gamma-Glutamyltyramine (R10902, EC 6.3.4.24). Catalysed by tyramine---L-glutamate ligase: K788_0001566, K788_0007399.
(6) [5-(Aminomethyl)furan-3-yl]methyl diphosphate + gamma-Glutamyltyramine => (4-{4-[2-(gamma-L-Glutamylamino)ethyl]phenoxymethyl}furan-2-yl)methanamine. [5-(Aminomethyl)furan-3-yl]methyl diphosphate + gamma-Glutamyltyramine <=> (4-{4-[2-(gamma-L-Glutamylamino)ethyl]phenoxymethyl}furan-2-yl)methanamine + Diphosphate (R11040, EC 2.5.1.131). Catalysed by (4-(4-[2-(gamma-L-glutamylamino)ethyl]phenoxymethyl)furan-2-yl)methanamine synthase: K788_0001565, K788_0007398.

C1-unit interconversion, prokaryotes (module M00140, partly present)
(1) Tetrahydrofolate => 5,10-Methylenetetrahydrofolate. 5,10-Methylenetetrahydrofolate + Glycine + H2O <=> Tetrahydrofolate + L-Serine (R00945, EC 2.1.2.1). Catalysed by glycine hydroxymethyltransferase: K788_0001573, K788_0002691, K788_0002714, K788_0004914, K788_0007058.
(2) 5,10-Methylenetetrahydrofolate <=> 5,10-Methenyltetrahydrofolate. 5,10-Methylenetetrahydrofolate + NADP+ <=> 5,10-Methenyltetrahydrofolate + NADPH (R01220, EC 1.5.1.5). Catalysed by methylenetetrahydrofolate dehydrogenase (NADP+) / methenyltetrahydrofolate cyclohydrolase: K788_0001581, K788_0007462.
(3) 5,10-Methenyltetrahydrofolate <=> 10-Formyltetrahydrofolate. 5,10-Methenyltetrahydrofolate + H2O <=> 10-Formyltetrahydrofolate + H+ (R01655, EC 3.5.4.9). Catalysed by methylenetetrahydrofolate dehydrogenase (NADP+) / methenyltetrahydrofolate cyclohydrolase: K788_0001581, K788_0007462.
(4) 10-Formyltetrahydrofolate => Tetrahydrofolate. Reaction R00943. No gene is listed for this step.

Further reactions
- Demethylmenaquinol => Menaquinol. Demethylmenaquinol + S-Adenosyl-L-methionine <=> Menaquinol + S-Adenosyl-L-homocysteine (R09736, EC 2.1.1.163). Catalysed by demethylmenaquinone methyltransferase / 2-methoxy-6-polyprenyl-1,4-benzoquinol methylase: K788_0008398.
- Coproporphyrin III => Fe-coproporphyrin III. Fe-coproporphyrin III + 2 H+ <=> Coproporphyrin III + Fe2+ (R11329, EC 4.99.1.9). Catalysed by protoporphyrin/coproporphyrin ferrochelatase: K788_0004857.
- 3-Aminopropanal => beta-Alanine. 3-Aminopropanal + NAD+ + H2O <=> beta-Alanine + NADH + H+ (R00904, EC 1.2.1.3). Catalysed by aldehyde dehydrogenase (NAD+): K788_0001146, K788_0001687, K788_0001842, K788_0002284, K788_0003847, K788_0004674, K788_0005153, K788_0005291, K788_0005310, K788_0005927, K788_0006283, K788_0006540, K788_0007870, K788_0008258.
- 8-Amino-7-(carboxyamino)nonanoate => Dethiobiotin. 8-Amino-7-(carboxyamino)nonanoate + ATP <=> Dethiobiotin + ADP + Orthophosphate (R12934, EC 6.3.3.3). Catalysed by dethiobiotin synthetase: K788_0004152.
- Chorismate => 4-Amino-4-deoxychorismate. Chorismate + L-Glutamine <=> 4-Amino-4-deoxychorismate + L-Glutamate (R01716, EC 2.6.1.85). Catalysed by para-aminobenzoate synthetase / 4-amino-4-deoxychorismate lyase: K788_0004864.
- 4-Amino-4-deoxychorismate => 4-Aminobenzoate. 4-Amino-4-deoxychorismate <=> 4-Aminobenzoate + Pyruvate (R05553, EC 4.1.3.38). Catalysed by para-aminobenzoate synthetase / 4-amino-4-deoxychorismate lyase: K788_0004864.
- Phylloquinone => Phylloquinol. Phylloquinone + NADH + H+ <=> Phylloquinol + NAD+ (R03816, EC 1.6.5.2). Catalysed by NAD(P)H dehydrogenase (quinone): K788_0000556, K788_0001617, K788_0006237; NAD(P)H dehydrogenase (quinone): K788_0001128, K788_0003212, K788_0005200, K788_0006418, K788_0007214; NAD(P)H dehydrogenase (quinone): K788_0002971.
- Heme => Heme O. Heme + H2O + trans,trans-Farnesyl diphosphate <=> Heme O + Diphosphate (R07411, EC 2.5.1.141). Catalysed by heme o synthase: K788_0004055.
- Heme O => Heme A. Heme O + H2O + 2 Acceptor <=> Heme A + 2 Reduced acceptor (R07412, EC 1.17.99.9). Catalysed by heme a synthase: K788_0004056.
- GTP => 7,8-Dihydroneopterin 3'-triphosphate. GTP + H2O <=> 7,8-Dihydroneopterin 3'-triphosphate + Formate (R00424, EC 3.5.4.16). Catalysed by GTP cyclohydrolase IA: K788_0007691; GTP cyclohydrolase IB: K788_0000377.
- 7,8-Dihydroneopterin 3'-triphosphate => 6-Pyruvoyltetrahydropterin. 7,8-Dihydroneopterin 3'-triphosphate <=> 6-Pyruvoyltetrahydropterin + Triphosphate (R04286, EC 4.2.3.12). Catalysed by 6-pyruvoyltetrahydropterin/6-carboxytetrahydropterin synthase: K788_0003500.
- 4-Methyl-5-(2-phosphooxyethyl)thiazole + 4-Amino-5-hydroxymethyl-2-methylpyrimidine diphosphate => Thiamin monophosphate. 4-Amino-5-hydroxymethyl-2-methylpyrimidine diphosphate + 4-Methyl-5-(2-phosphooxyethyl)thiazole <=> Diphosphate + Thiamin monophosphate (R03223, EC 2.5.1.3). Catalysed by thiamine-phosphate pyrophosphorylase: K788_00013460.
- Menaquinone => Menaquinol. Menaquinone + H+ + NADH <=> Menaquinol + NAD+ (R02964, EC 1.6.5.2). Catalysed by NAD(P)H dehydrogenase (quinone): K788_0000556, K788_0001617, K788_0006237; NAD(P)H dehydrogenase (quinone): K788_0001128, K788_0003212, K788_0005200, K788_0006418, K788_0007214; NAD(P)H dehydrogenase (quinone): K788_0002971.
- NAD+ => NADP+. ATP + NAD+ <=> ADP + NADP+ (R00104, EC 2.7.1.23). Catalysed by NAD+ kinase: K788_0004855.
- Dihydrofolate <=> Folate. Dihydrofolate + NAD+ <=> Folate + NADH + H+ (R02235, EC 1.5.1.3). Catalysed by dihydrofolate reductase: K788_0003418.
- Folate => Tetrahydrofolate. Tetrahydrofolate + 2 NAD+ <=> Folate + 2 NADH + 2 H+ (R00937, EC 1.5.1.3). Catalysed by dihydrofolate reductase: K788_0003418.
- Tetrahydrofolate <=> THF-L-glutamate. ATP + Tetrahydrofolate + L-Glutamate <=> ADP + Orthophosphate + THF-L-glutamate (R00942, EC 6.3.2.17). Catalysed by dihydrofolate synthase / folylpolyglutamate synthase: K788_0000970.
- Folate => Tetrahydrofolate. Tetrahydrofolate + 2 NADP+ <=> Folate + 2 NADPH + 2 H+ (R00940, EC 1.5.1.3). Catalysed by dihydrofolate reductase: K788_0003418.
- Dihydrofolate <=> Folate. Dihydrofolate + NADP+ <=> Folate + NADPH + H+ (R02236, EC 1.5.1.3). Catalysed by dihydrofolate reductase: K788_0003418.
- 4-Amino-5-hydroxymethyl-2-methylpyrimidine => 4-Amino-2-methyl-5-(phosphooxymethyl)pyrimidine. ATP + 4-Amino-5-hydroxymethyl-2-methylpyrimidine <=> ADP + 4-Amino-2-methyl-5-(phosphooxymethyl)pyrimidine (R03471, EC 2.7.1.49). Catalysed by hydroxymethylpyrimidine/phosphomethylpyrimidine kinase: K788_0003752, K788_0007810.
- Enzyme N6-(dihydrolipoyl)lysine <=> Enzyme N6-(lipoyl)lysine. Enzyme N6-(dihydrolipoyl)lysine + NAD+ <=> Enzyme N6-(lipoyl)lysine + NADH + H+ (R07618, EC 1.8.1.4). Catalysed by dihydrolipoyl dehydrogenase: K788_0002417, K788_0002812, K788_0007470.
- Pyridoxal <=> Pyridoxal phosphate. ATP + Pyridoxal <=> ADP + Pyridoxal phosphate (R00174, EC 2.7.1.35). Catalysed by pyridoxine kinase: K788_0002323.
- L-Methionine => S-Adenosyl-L-methionine. Orthophosphate + Diphosphate + S-Adenosyl-L-methionine <=> ATP + L-Methionine + H2O (R00177, EC 2.5.1.6). Catalysed by S-adenosylmethionine synthetase: K788_0003463.
- Nicotinamide => Nicotinate. Nicotinamide + H2O <=> Nicotinate + Ammonia (R01268, EC 3.5.1.19). Catalysed by nicotinamidase/pyrazinamidase: K788_00022555.
- Nicotinate => Nicotinate D-ribonucleotide. Nicotinate D-ribonucleotide + Diphosphate + ADP + Orthophosphate <=> Nicotinate + 5-Phospho-alpha-D-ribose 1-diphosphate + ATP + H2O + H+ (R01724, EC 6.3.4.21). Catalysed by nicotinate phosphoribosyltransferase: K788_0005522.
- Cob(I)alamin => Cobamide coenzyme. ATP + Cob(I)alamin <=> Triphosphate + Cobamide coenzyme (R01492, EC 2.5.1.17). Catalysed by cob(I)alamin adenosyltransferase: K788_0004844; cob(I)alamin adenosyltransferase: K788_0002792.
- Pyridoxine <=> Pyridoxine phosphate. ATP + Pyridoxine <=> ADP + Pyridoxine phosphate (R01909, EC 2.7.1.35). Catalysed by pyridoxine kinase: K788_0002323.
- 3-(4-Hydroxyphenyl)pyruvate => Homogentisate. 3-(4-Hydroxyphenyl)pyruvate + Oxygen <=> Homogentisate + CO2 (R02521, EC 1.13.11.27). Catalysed by 4-hydroxyphenylpyruvate dioxygenase: K788_0000297, K788_0007224.
- 5,6,7,8-Tetrahydromethanopterin => Tetrahydrosarcinapterin. ATP + 5,6,7,8-Tetrahydromethanopterin + L-Glutamate <=> ADP + Orthophosphate + Tetrahydrosarcinapterin (R09594, EC 6.3.2.33). Catalysed by tetrahydromethanopterin:alpha-L-glutamate ligase: K788_0001557.
- L-Cysteine => [Enzyme]-S-sulfanylcysteine. [Enzyme]-cysteine + L-Cysteine <=> [Enzyme]-S-sulfanylcysteine + L-Alanine (R07460, EC 2.8.1.7). Catalysed by cysteine desulfurase: K788_0007480.
- Reduced FMN => Dimethylbenzimidazole. Reduced FMN + Oxygen <=> Dimethylbenzimidazole + D-Erythrose 4-phosphate + H2O (R09083, EC 1.13.11.79). Catalysed by 5,6-dimethylbenzimidazole synthase: K788_0002790.
- 7,8-Dihydromethanopterin => 5,6,7,8-Tetrahydromethanopterin. 5,6,7,8-Tetrahydromethanopterin + Acceptor <=> 7,8-Dihydromethanopterin + Reduced acceptor (R10802, EC 1.5.99.15). Catalysed by dihydromethanopterin reductase (acceptor): K788_0001560.
- 7,8-Dihydrobiopterin => Tetrahydrobiopterin. Tetrahydrobiopterin + NADP+ <=> 7,8-Dihydrobiopterin + NADPH + H+ (R11765, EC 1.5.1.3). Catalysed by dihydrofolate reductase: K788_0003418.
- THF-polyglutamate <=> THF-polyglutamate. ATP + THF-polyglutamate(n) + L-Glutamate <=> ADP + Orthophosphate + THF-polyglutamate(n+1) (R04241, EC 6.3.2.17). Catalysed by dihydrofolate synthase / folylpolyglutamate synthase: K788_0000970.

Modules complete in this genome
- Tetrahydrofolate biosynthesis, GTP => THF (M00126)
- Adenine ribonucleotide biosynthesis, IMP => ADP,ATP (M00049)
- Pyrimidine ribonucleotide biosynthesis, UMP => UDP/UTP,CDP/CTP (M00052)
- NAD biosynthesis, aspartate => quinolinate => NAD (M00115)
- Ubiquinone biosynthesis, prokaryotes, chorismate (+ polyprenyl-PP) => ubiquinol (M00117)
- Glutathione biosynthesis, glutamate => glutathione (M00118)
- Pantothenate biosynthesis, valine/L-aspartate => pantothenate (M00119)
- Coenzyme A biosynthesis, pantothenate => CoA (M00120)
- Heme biosynthesis, plants and bacteria, glutamate => heme (M00121)
- Cobalamin biosynthesis, cobyrinate a,c-diamide => cobalamin (M00122)
- Biotin biosynthesis, pimeloyl-ACP/CoA => biotin (M00123)
- Lipoic acid biosynthesis, plants and bacteria, octanoyl-ACP => dihydrolipoyl-E2/H (M00881)
- Molybdenum cofactor biosynthesis, GTP => molybdenum cofactor (M00880)
